Citrate cycle (TCA cycle) in Parabacteroides johnsonii
Subsystem of Parabacteroides_johnsonii (ChildrenGutMicrobialGEMs), a genome-scale metabolic model of Parabacteroides johnsonii. It holds 7 reactions.

- NADP + Isocitrate <-> H+ + Oxalosuccinate + NADPH in the cyrosol. Isocitrate:NADP+ oxidoreductase (decarboxylating) (EC 1.1.1.42), no gene assigned.
- H+ + Oxalosuccinate -> CO2 + 2-Oxoglutarate in the cyrosol. Oxalosuccinate:NADP+ oxidoreductase (decarboxylating) (EC 1.1.1.42), no gene assigned.
- NAD + L-Malate <-> H+ + NADH + Oxaloacetate in the cyrosol. (S)-malate:NAD+ oxidoreductase (EC 1.1.1.299), no gene assigned.
- H2O + Oxaloacetate + Acetyl-CoA -> H+ + CoA + Citrate in the cyrosol. Citrate oxaloacetate-lyase ((pro-3S)-CH2COO- -> acetyl-CoA) (EC 2.3.3.1), no gene assigned.
- Citrate <-> H2O + cis-Aconitate in the cyrosol. citrate hydro-lyase (EC 4.2.1.3), no gene assigned.
- Isocitrate <-> H2O + cis-Aconitate in the cyrosol. isocitrate hydro-lyase (EC 4.2.1.3), no gene assigned.
- L-Malate <-> Fumarate + H2O in the cyrosol. (S)-Malate hydro-lyase (EC 4.2.1.2), no gene assigned.